argininebiosynthesisIII, ornithinebiosynthesis, argininebiosynthesisII(acetylcycle) in an organism or community that the file does not name
Subsystem of PlantCoreMetabolism v1.3.0 (NAMlab/PlantEd), a genome-scale metabolic model of an organism or community that the file does not name. It holds 9 reactions.

1. ACETYLGLUTKIN-RXN:Acetylglutamate kinase (ACETYLGLUTKIN_RXN_p_root), EC 2.7.2.8
   ACETYL-GLU + 0.1 PROTON + ATP → N-ACETYL-GLUTAMYL-P + ADP  (plastid)

2. N-ACETYLGLUTPREDUCT-RXN:N-acetyl-γ-glutamyl-phosphate reductase (N_ACETYLGLUTPREDUCT_RXN_p_root), EC 1.2.1.38
   PROTON + N-ACETYL-GLUTAMYL-P + NADPH → NADP + Pi + CPD-469  (plastid)

3. ACETYLORNTRANSAM-RXN:Acetylornithine aminotransferase (ACETYLORNTRANSAM_RXN_p_root), EC 2.6.1.11
   GLT + CPD-469 → N-ALPHA-ACETYLORNITHINE + 2-KETOGLUTARATE  (plastid)

4. ACETYLGLUTKIN-RXN:Acetylglutamate kinase (ACETYLGLUTKIN_RXN_p_stem), EC 2.7.2.8
   ACETYL-GLU + 0.1 PROTON + ATP → N-ACETYL-GLUTAMYL-P + ADP  (plastid)

5. N-ACETYLGLUTPREDUCT-RXN:N-acetyl-γ-glutamyl-phosphate reductase (N_ACETYLGLUTPREDUCT_RXN_p_stem), EC 1.2.1.38
   PROTON + N-ACETYL-GLUTAMYL-P + NADPH → CPD-469 + NADP + Pi  (plastid)

6. ACETYLORNTRANSAM-RXN:Acetylornithine aminotransferase (ACETYLORNTRANSAM_RXN_p_stem), EC 2.6.1.11
   GLT + CPD-469 → N-ALPHA-ACETYLORNITHINE + 2-KETOGLUTARATE  (plastid)

7. ACETYLGLUTKIN-RXN:Acetylglutamate kinase (ACETYLGLUTKIN_RXN_p_leaf), EC 2.7.2.8
   ACETYL-GLU + 0.1 PROTON + ATP → N-ACETYL-GLUTAMYL-P + ADP  (plastid)

8. N-ACETYLGLUTPREDUCT-RXN:N-acetyl-γ-glutamyl-phosphate reductase (N_ACETYLGLUTPREDUCT_RXN_p_leaf), EC 1.2.1.38
   PROTON + N-ACETYL-GLUTAMYL-P + NADPH → CPD-469 + NADP + Pi  (plastid)

9. ACETYLORNTRANSAM-RXN:Acetylornithine aminotransferase (ACETYLORNTRANSAM_RXN_p_leaf), EC 2.6.1.11
   GLT + CPD-469 → N-ALPHA-ACETYLORNITHINE + 2-KETOGLUTARATE  (plastid)